One subsystem of AGORA2 Escherichia coli 2854350, a genome-scale metabolic model of Escherichia coli 2854350, version 2.01: 17 reactions and 22 genes.

1. galactose-6-phosphate isomerase, EC 5.3.1.26
   6-Phospho-D-galactose <=> D-Tagatose 6-phosphate  (cytosol)
   Genes: EC2854350_RS01920 or WP_000151734.1

2. Galactitol-1-phosphate dehydrogenase, EC 1.1.1.251
   Galactitol 1-phosphate + NAD+ <=> H+ + NADH + D-Tagatose 6-phosphate  (cytosol)
   Genes: (WP_000844200.1 or EC2854350_RS13265) or (WP_000844200.1 or EC2854350_RS13265)

3. galactonate dehydratase, EC 4.2.1.6
   D-Galactonate => 2-Dehydro-3-deoxy-D-galactonate + H2O  (cytosol)
   Genes: EC2854350_RS21725 or EC2854350_RS21725

4. 2-dehydro-3-deoxygalactonokinase, EC 2.7.1.58
   2-Dehydro-3-deoxy-D-galactonate + ATP => 2-Dehydro-3-deoxy-D-galactonate 6-phosphate + ADP + H+  (cytosol)
   Genes: EC2854350_RS21735

5. 2-dehydro-3-deoxy-6-phosphogalactonate aldolase, EC 4.1.2.21
   2-Dehydro-3-deoxy-D-galactonate 6-phosphate <=> Glyceraldehyde 3-phosphate + Pyruvate  (cytosol)
   Genes: EC2854350_RS21730 or EC2854350_RS18610

6. Tagatose-bisphosphate aldolase, EC 4.1.2.40
   D-Tagatose 1,6-biphosphate <=> Dihydroxyacetone phosphate + Glyceraldehyde 3-phosphate  (cytosol)
   Genes: EC2854350_RS19015

7. galactitol-1-phosphate:NAD+ oxidoreductase
   Galactitol 1-phosphate + NAD+ <=> L-Tagatose 6-phosphate + NADH  (cytosol)
   Genes: EC2854350_RS13265 or WP_000844200.1

8. 3-Ketolactose galactohydrolase
   3-Ketolactose + H2O <=> 3-Keto-beta-D-galactose + beta D-glucose  (cytosol)
   Genes: EC2854350_RS03010

9. b-galactosidase, EC 3.2.1.23
   H2O + Lactose => D-Galactose + D-glucose  (cytosol)
   Genes: EC2854350_RS03010 or EC2854350_RS03010

10. D-Galactose:NAD+ 1-oxidoreductase
   D-Galactose + H+ + NADH <=> galactitol + NAD+  (cytosol)
   Genes: WP_001058807.1

11. D-Galactose:NADP+ 1-Oxidoreductase, EC 1.1.1.21
   D-Galactose + H+ + NADPH <=> galactitol + NADP+  (cytosol)
   Genes: WP_001058807.1

12. Galactokinase, EC 2.7.1.6
   ATP + D-Galactose => ADP + D-galactopyranose 1-phosphate + H+  (cytosol)
   Genes: WP_000053415.1 or EC2854350_RS05615

13. Galactose-1-Phosphate Uridylyltransferase, EC 2.7.7.10, 2.7.7.64
   D-galactopyranose 1-phosphate + H+ + UTP <=> Diphosphate + UDP-D-galactose(2-)  (cytosol)
   Genes: EC2854350_RS05620 or WP_000191531.1

14. UDPglucose 4-Epimerase, EC 5.1.3.2
   UDPglucose <=> UDP-D-galactose(2-)  (cytosol)
   Genes: EC2854350_RS05625 or WP_001265443.1 or EC2854350_RS13030

15. UDPglucose-Hexose-1-Phosphate Uridylyltransferase, EC 2.7.7.12
   D-galactopyranose 1-phosphate + UDPglucose <=> D-Glucose 1-phosphate + UDP-D-galactose(2-)  (cytosol)

16. UTP-Glucose-1-Phosphate Uridylyltransferase, EC 2.7.7.9
   D-Glucose 1-phosphate + H+ + UTP <=> Diphosphate + UDPglucose  (cytosol)
   Genes: EC2854350_RS13040 or EC2854350_RS08895 or WP_000718995.1

17. 1,4-Lactone hydroxyacylhydrolase
   1,4-Lactone + H2O <=> 4-Hydroxyacid + H+  (cytosol)
   Genes: WP_000635545.1

Genes: EC2854350_RS21735, EC2854350_RS21730, EC2854350_RS18610, WP_001058807.1, EC2854350_RS01920, WP_000151734.1, EC2854350_RS21725, WP_000053415.1, EC2854350_RS05615, EC2854350_RS05620, WP_000191531.1, EC2854350_RS13040, EC2854350_RS08895, WP_000718995.1, WP_000844200.1, EC2854350_RS13265, EC2854350_RS03010, WP_000635545.1, EC2854350_RS19015, EC2854350_RS05625, WP_001265443.1, EC2854350_RS13030

Subsystem: Galactose metabolism